Geraniol degradation in Agrobacterium tumefaciens (strain C58 / ATCC 33970)
Subsystem of Path2Models BMID000000140765, a genome-scale metabolic model of Agrobacterium tumefaciens (strain C58 / ATCC 33970). It holds 9 reactions and 11 genes.
The model assigns no subsystems; reactions are grouped by the KEGG pathway of their KEGG reaction, so a group may be only a fragment of its pathway. Arrows are two-way because the pipeline did not curate directions.

reaction | equation | compartment | EC | gene rule | PMID
3-methylcrotonyl-CoA:acetyl-CoA C-acyltransferase | CoA + 5-methyl-3-oxo-4-hexenoyl-CoA <-> acetyl-CoA(4-) + 3-methylbut-2-enoyl-CoA | intracellular | 2.3.1.16 | pcaF [Atu4549] | -
7-methyl-3-oxo-6-octenoyl-CoA:acetyl-CoA C-acyltransferase | CoA + 7-methyl-3-oxooct-6-enoyl-CoA OK <-> acetyl-CoA(4-) + 5-methylhex-4-enoyl-CoA | intracellular | 2.3.1.-, 2.3.1.16 | pcaF [Atu4549] | -
R08092 | FADH2 + (2E)-5-methylhexa-2,4-dienoyl-CoA <-> 5-methylhex-4-enoyl-CoA + FAD | intracellular | 1.3.99.- | ATU_RS02465 [Atu0501] or ATU_RS03605 [Atu0732] or ATU_RS06980 [Atu1414] or ATU_RS16085 [Atu3474] | -
3-hydroxy-5-methylhex-4-enoyl-CoA hydro-lyase | H2O + (2E)-5-methylhexa-2,4-dienoyl-CoA <-> 3-hydroxy-5-methylhex-4-enoyl-CoA | intracellular | 4.2.1.-, 4.2.1.17 | ATU_RS01545 [Atu0322] or ATU_RS02475 [Atu0503] or ATU_RS16230 [Atu3505] | -
3-hydroxy-5-methylhex-4-enoyl-CoA:NAD+ oxidoreductase | H(+) + NADH(2-) + 5-methyl-3-oxo-4-hexenoyl-CoA <-> 3-hydroxy-5-methylhex-4-enoyl-CoA + NAD(+) | intracellular | 1.1.1.35 | ATU_RS02475 [Atu0503] | -
R08087 | H2O + (R)-(+)-citronellal + NAD(+) <-> H(+) + H(+) + NADH(2-) + citronellate | intracellular | 1.2.1.- | ATU_RS10445 [Atu2139] or adh [Atu2224] | -
R08096 | H2O + (S)-(-)-citronellal + NAD(+) <-> H(+) + H(+) + NADH(2-) + citronellate | intracellular | 1.2.1.- | ATU_RS10445 [Atu2139] or adh [Atu2224] | -
R08086 | 2 H(+) + NADH(2-) + geranate <-> geranial + H2O + NAD(+) | intracellular | 1.2.1.-, 1.2.1.86 | ATU_RS10445 [Atu2139] or adh [Atu2224] | -
3-hydroxy-3-(4-methylpent-3-en-1-yl)glutaryl-CoA acetate-lyase (7-methyl-3-oxooct-6-enoyl-CoA-forming) | 4 H(+) + acetate + 7-methyl-3-oxooct-6-enoyl-CoA OK <-> 4 H(+) + 3-hydroxy-3-(4-methylpent-3-en-1-yl)glutaryl-CoA(5-) | intracellular | 4.1.3.26, 4.1.3.4 | ATU_RS16115 [Atu3480] | -

Genes: pcaF, ATU_RS02475, ATU_RS02465, ATU_RS03605, ATU_RS06980, ATU_RS16085, ATU_RS01545, ATU_RS16230, ATU_RS10445, adh, ATU_RS16115